AGORA2 Lactobacillus casei ATCC 334: Glutamate metabolism
Organism: Lactobacillus casei ATCC 334
6 reactions and 7 genes.
Reactions are grouped by the subsystem they have in other AGORA2 strains.

1. glutamate racemase, EC 5.1.1.3
   D-Glutamate <=> L-glutamate  (cytoplasm)
   Genes: 321967.11.peg.800
   MetaNetX MNXR31606

2. Glutamine Synthetase, EC 6.3.1.2
   ATP + L-glutamate + Ammonium => ADP + L-glutamine + H+ + phosphate  (cytoplasm)
   Genes: 321967.8.peg.1619 or 321967.8.peg.450
   Rhea 16172; KEGG R00253; MetaNetX MNXR100024

3. L-Glutamate:NADP+ oxidoreductase (transaminating), EC 1.4.1.13
   2 L-glutamate + NADP+ <=> 2-Oxoglutarate + L-glutamine + H+ + NADPH  (cytoplasm)
   Genes: 321967.8.peg.2480
   MetaNetX MNXR31609

4. glutamate dehydrogenase (NADP), EC 1.4.1.4
   L-glutamate + H2O + NADP+ <=> 2-Oxoglutarate + H+ + NADPH + Ammonium  (cytoplasm)
   Genes: 321967.11.peg.636 and 321967.11.peg.637
   MetaNetX MNXR82980

5. glutamate synthase (NADPH), EC 1.4.1.13
   2-Oxoglutarate + L-glutamine + H+ + NADPH => 2 L-glutamate + NADP+  (cytoplasm)
   Genes: 321967.8.peg.2479 and 321967.8.peg.2480

6. Glutamate Decarboxylase, EC 4.1.1.15
   L-glutamate + H+ => 4-Aminobutanoate + CO2  (cytoplasm)
   Rhea 17788; KEGG R00261; MetaNetX MNXR95942